Protein processing in endoplasmic reticulum - Sphingobium sp. YBL2
KEGG pathway syb04141
Organism: Sphingobium sp. YBL2 (Prokaryotes > Bacteria > Alphaproteobacteria > Sphingobium)
Derived from the reference map by orthology, which does not show that the pathway is active here.
Only part of this genome's gene assignments is listed here.
Class: Genetic Information Processing > Folding, sorting and degradation

[Genes]
  TZ53_03270: ATPase AAA [K13525]
  TZ53_01765: heat-shock protein [K13993]
